714.700 (emmamglass/ProbioticsAndWomensHealth): Purine metabolism
Organism: Aggregatibacter actinomycetemcomitans
73 reactions and 70 genes.
The model file names no subsystems; reactions are grouped by the subsystem or pathway that their identifiers have in BiGG, VMH, KEGG or MetaCyc, so a group may be only a fragment of its pathway.
Identifiers like aah:CF65_00817 are KEGG genes, often of other species, which seem to stand in for this genome's matching genes.

reaction | equation | compartment | EC | gene rule | PMID
rxn28560_c: Adp-Ribose Pyrophosphatase | ADPribose + H2O -> ribose-5-phosphate + AMP + 2 H+ | cytosol | 3.6.1.-, 3.6.1.13, 3.6.1.21 | aah:CF65_00817 or aao:ANH9381_0873 | -
rxn33193_c: Gtp Diphosphokinase | GTP + ATP <-> Guanosine 5'-triphosphate,3'-diphosphate + AMP + 2 H+ | cytosol | 2.7.6.5 | aat:D11S_1458 or aah:CF65_01534 or aat:D11S_0608 | -
rxn33412_c: Guanosine-5'-Triphosphate,3'-Diphosphate Pyrophosphatase | H2O + Guanosine 5'-triphosphate,3'-diphosphate -> Phosphate + H+ + Guanosine 3',5'-bis(diphosphate) | cytosol | 3.6.1.11, 3.6.1.40 | aao:ANH9381_1021 or tav:G4V39_10830 or tid:Thein_0147 | -
rxn33062_c: Guanosine-3',5'-bis(diphosphate) 3'-pyrophosphohydrolase | Guanosine 3',5'-bis(diphosphate) + H2O -> GDP + PPi | cytosol | 3.1.7.2 | aat:D11S_1458 | -
rxn33490_c: Sulfate Adenylyltransferase | APS + PPi -> Sulfate + ATP | cytosol | 2.7.7.4 | nio:NITINOP_1277 or bbet:F8237_20105 or fmy:HO273_03370 or gao:A2G06_08380 or alus:STSP2_00020 or ksc:CD178_02331 or mph:MLP_23340 | -
rxn27688_c: Adenylylsulfate Kinase | ATP + APS <-> 3-phosphoadenylylsulfate + ADP + H+ | cytosol | 2.7.1.25 | nio:NITINOP_1277 or bbet:F8237_20105 or alus:STSP2_00020 or ksc:CD178_02331 | -
rxn32386_c: Diphosphate 5-Phospho-Alpha-D-Ribosyltransferase | Guanine + PRPP -> PPi + H+ + GMP | cytosol | 2.4.2.22, 2.4.2.7, 2.4.2.8 | syf:Synpcc7942_2454 or aan:D7S_00890 or aacn:AANUM_1835 or aao:ANH9381_0245 | -
rxn32176_c: Guanylate Kinase | GMP + ATP + H+ <-> ADP + GDP | cytosol | 2.7.4.8 | aat:D11S_1460 | -
rxn30908_c: 5'-AMP nucleotidase | H2O + GMP <-> Phosphate + Guanosine | cytosol | 3.1.3.5 | aao:ANH9381_0693 or aat:D11S_0198 or aao:ANH9381_0874 or vpn:A21D_00711 or amt:Amet_0542 or bana:BARAN1_0251 | -
rxn03039_c: 1-(5'-Phosphoribosyl)-5-Amino-4-Imidazolecarboxamide:Pyrophosphate Phosphoribosyltransferase | 5-Amino-4-imidazolecarboxyamide + PRPP -> AICAR + PPi + H+ | cytosol | 2.4.2.7 | syf:Synpcc7942_2454 or aacn:AANUM_1835 | -
rxn35698_c: 6-N-(1,2-Dicarboxyethyl)Amp Amp-Lyase | SAICAR <-> Fumarate + AICAR | cytosol | 4.3.2.2 | aao:ANH9381_0913 or psts:E05_36400 | -
rxn27708_c: 6-N-(1,2-dicarboxyethyl)AMP AMP-lyase | Adenylosuccinate <-> AMP + Fumarate | cytosol | 4.3.2.2 | aao:ANH9381_0913 or psts:E05_36400 | -
rxn33365_c: Xmp:Pyrophosphate Phosphoribosyltransferase | XAN + PRPP -> XMP + PPi + H+ | cytosol | 2.4.2.22, 2.4.2.8 | aan:D7S_00890 or aao:ANH9381_0245 | -
rxn33762_c: Xanthosine 5'-Phosphate Phosphohydrolase | H2O + XMP -> Xanthosine + Phosphate | cytosol | 3.1.3.5 | aao:ANH9381_0693 or aat:D11S_0198 or aao:ANH9381_0874 or vpn:A21D_00711 or amt:Amet_0542 or bana:BARAN1_0251 | -
rxn27919_c: Gmp Synthetase | ATP + NH3 + XMP -> PPi + AMP + 3 H+ + GMP | cytosol | 6.3.4.1, 6.3.5.2 | aao:ANH9381_1527 | -
rxn38134_c: GMP synthase | H2O + ATP + L-Glutamine + XMP -> PPi + AMP + L-Glutamate + 3 H+ + GMP | cytosol | 6.3.5.2 | aao:ANH9381_1527 | -
rxn27944_c: IMP dehydrogenase | H2O + NAD + IMP <-> NADH + H+ + XMP | cytosol | 1.1.1.205 | aat:D11S_0941 or cgeo:CGEO_0527 | -
rxn19339_c: 2',3'-Cyclic GMP 3'-nucleotidohydrolase | 2',3'-Cyclic GMP + H2O <-> Gp + H+ | cytosol | 3.1.4.16 | aah:CF65_01830 or vpn:A21D_00711 or amt:Amet_0542 | -
rxn17765_c: 3'-nucleotidase (GMP) | H2O + Gp -> Guanosine + Phosphate | cytosol | 3.1.3.6 | aah:CF65_01830 or vpn:A21D_00711 or amt:Amet_0542 | -
rxn19338_c: 2',3'-Cyclic AMP 3'-nucleotidohydrolase | 2',3'-Cyclic AMP + H2O <-> 3'-AMP + H+ | cytosol | 3.1.4.16 | aah:CF65_01830 or vpn:A21D_00711 or amt:Amet_0542 | -
rxn17763_c: 3'-Adenosine monophosphate phosphohydrolase | H2O + 3'-AMP -> Adenosine + Phosphate | cytosol | 3.1.3.6 | aah:CF65_01830 or vpn:A21D_00711 or amt:Amet_0542 | -
rxn30188_c: Purine Nucleoside Phosphorylase | Phosphate + Adenosine <-> Adenine + Ribose 1-phosphate | cytosol | 2.4.2.1 | aat:D11S_0164 | -
rxn38024_c: ADENPRIBOSYLTRAN-RXN | PRPP + Adenine -> PPi + AMP + H+ | cytosol | 2.4.2.7, 2.4.2.8 | syf:Synpcc7942_2454 or aacn:AANUM_1835 or aao:ANH9381_0245 | -
rxn01859_c: Deoxyadenosine:orthophosphate ribosyltransferase | Adenine + deoxyribose-1-phosphate -> Phosphate + Deoxyadenosine | cytosol | 2.4.2.1 | aat:D11S_0164 | -
rxn00926_c: Adenine aminohydrolase | H2O + H+ + Adenine <-> NH3 + HYXN | cytosol | 3.5.4.2 | acin:CBP34_04590 | -
rxn01358_c: Inosine:Phosphate Alpha-D-Ribosyltransferase | HYXN + Ribose 1-phosphate -> Phosphate + Inosine | cytosol | 2.4.2.1, 2.4.2.15 | aat:D11S_0164 | -
rxn30907_c: 5'-AMP nucleotidase | IMP + H2O <-> Inosine + Phosphate | cytosol | 3.1.3.5, 3.1.3.99 | aao:ANH9381_0693 or aat:D11S_0198 or aao:ANH9381_0874 or vpn:A21D_00711 or amt:Amet_0542 or bana:BARAN1_0251 | -
rxn01985_c: Deoxyinosine:orthophosphate ribosyltransferase | HYXN + deoxyribose-1-phosphate -> Deoxyinosine + Phosphate | cytosol | 2.4.2.1, 2.4.2.4 | aat:D11S_0164 | -
rxn32969_c: Hypoxanthine Phosphoribosyltransferase | PRPP + HYXN -> PPi + H+ + IMP | cytosol | 2.4.2.8 | aao:ANH9381_0245 | -
rxn27686_c: ADENYLOSUCCINATE-SYNTHASE-RXN | GTP + L-Aspartate + IMP -> Adenylosuccinate + Phosphate + GDP + 2 H+ | cytosol | 6.3.4.4 | aao:ANH9381_1216 | -
rxn33382_c: Xanthosine:Orthophosphate Ribosyltransferase | XAN + Ribose 1-phosphate -> Phosphate + Xanthosine | cytosol | 2.4.2.-, 2.4.2.1 | aat:D11S_0164 | -
rxn30189_c: Purine Nucleoside Phosphorylase | Guanine + Ribose 1-phosphate -> Phosphate + Guanosine | cytosol | 2.4.2.1, 2.4.2.15 | aat:D11S_0164 | -
rxn37674_c: ATP:carbamate phosphotransferase | ADP + 2 H+ + Carbamoylphosphate -> ATP + CO2 + NH3 | cytosol | 2.7.2.2 | aat:D11S_0083 | -
rxn31973_c: 5'-Nucleotidase | H2O + AMP -> Phosphate + Adenosine | cytosol | 3.1.3.5 | aao:ANH9381_0693 or aat:D11S_0198 or aao:ANH9381_0874 or vpn:A21D_00711 or amt:Amet_0542 or bana:BARAN1_0251 | -
rxn33474_c: 2'-Deoxyadenosine 5'-monophosphate phosphohydrolase | dAMP + H2O -> Deoxyadenosine + Phosphate | cytosol | 3.1.3.5 | aao:ANH9381_0693 or aat:D11S_1106 or aat:D11S_0198 or aao:ANH9381_0874 or vpn:A21D_00711 or amt:Amet_0542 or bana:BARAN1_0251 | -
rxn38233_c: 3.6.4.9-RXN | H2O + ATP -> ADP + Phosphate + H+ | cytosol | 3.6.1.15, 3.6.1.3, 3.6.1.5 | aao:ANH9381_0989 or aao:ANH9381_0232 or gps:C427_1952 or achb:DVB37_12570 or gms:SOIL9_02260 | -
rxn33568_c: GTP diphosphohydrolase (diphosphate-forming) | H2O + GTP -> PPi + 2 H+ + GMP | cytosol | 3.6.1.19, 3.6.1.8 | aao:ANH9381_0989 or aao:ANH9381_1870 or cst:CLOST_0588 | -
rxn33891_c: ATP Pyrophosphatase | H2O + ATP -> PPi + AMP + 2 H+ | cytosol | 3.6.1.8 | aao:ANH9381_0989 | -
rxn30429_c: 2'-Deoxyguanosine 5'-diphosphate:oxidized-thioredoxin | GDP + trdrd <-> H2O + dGDP + trdox | cytosol | 1.17.4.1 | aat:D11S_1001 or aao:ANH9381_1734 or aat:D11S_1000 or aao:ANH9381_1735 or mtp:Mthe_1314 | -
rxn32939_c: Dgmp Phosphotransferase | dGMP + ATP + H+ <-> dGDP + ADP | cytosol | 2.7.4.12, 2.7.4.8 | aat:D11S_1460 | -
rxn33383_c: Dgdp Phosphotransferase | ATP + dGDP <-> ADP + dGTP | cytosol | 2.7.4.6 | aao:ANH9381_1190 | -
rxn01352_c: dGTP triphosphohydrolase | H2O + dGTP <-> Deoxyguanosine + H+ + Triphosphate | cytosol | 3.1.5.1 | aao:ANH9381_2033 | -
rxn35430_c: dATP:pyruvate O2-phosphotransferase | Phosphoenolpyruvate + H+ + dGDP <-> Pyruvate + dGTP | cytosol | 2.7.1.40 | aan:D7S_00021 | -
rxn35442_c: GTP:pyruvate 2-O-phosphotransferase | GDP + Phosphoenolpyruvate + H+ <-> Pyruvate + GTP | cytosol | 2.7.1.40 | aan:D7S_00021 | -
rxn35439_c: dATP:pyruvate 2-O-phosphotransferase | Phosphoenolpyruvate + H+ + dADP <-> Pyruvate + dATP | cytosol | 2.7.1.40 | aan:D7S_00021 | -
rxn31847_c: Dadp Phosphotransferase | ATP + dADP <-> ADP + dATP | cytosol | 2.7.4.6 | aao:ANH9381_1190 | -
rxn32974_c: 2'-Deoxyguanosine 5'-triphosphate diphosphohydrolase | H2O + dGTP -> PPi + 2 H+ + dGMP | cytosol | 3.6.1.-, 3.6.1.19 | aao:ANH9381_1870 or cst:CLOST_0588 | -
rxn32378_c: 2'-Deoxyguanosine 5'-monophosphate phosphohydrolase | H2O + dGMP -> Deoxyguanosine + Phosphate | cytosol | 3.1.3.5 | aao:ANH9381_0693 or aat:D11S_1106 or aat:D11S_0198 or aao:ANH9381_0874 or vpn:A21D_00711 or amt:Amet_0542 or bana:BARAN1_0251 | -
rxn30428_c: 2'-Deoxyadenosine 5'-diphosphate:oxidized-thioredoxin | ADP + trdrd <-> H2O + dADP + trdox | cytosol | 1.17.4.1 | aat:D11S_1001 or aao:ANH9381_1734 or aat:D11S_1000 or aao:ANH9381_1735 or mtp:Mthe_1314 | -
rxn32473_c: Atp:Damp Phosphotransferase | ATP + H+ + dAMP <-> ADP + dADP | cytosol | 2.7.4.11, 2.7.4.3 | aao:ANH9381_1496 | -
rxn35429_c: Adenylate Cyclase, Nucleus | ATP -> cAMP + PPi + H+ | cytosol | 4.6.1.1 | ter:Tery_3412 or aao:ANH9381_1025 or labp:FJ695_03755 or len:LEP3755_10520 or dfe:Dfer_0962 or lep:Lepto7376_4199 or arp:NIES39_E02730 | -
rxn35432_c: Adenosine 3',5'-Phosphate 5'-Nucleotidohydrolase, Nucleus | H2O + cAMP -> AMP + H+ | cytosol | 3.1.4.17, 3.1.4.53 | aao:ANH9381_1125 | -
rxn35443_c: Guanylate Cyclase, Nucleus | GTP -> cGMP + PPi + H+ | cytosol | 4.6.1.1, 4.6.1.2 | ter:Tery_3412 or aao:ANH9381_1025 or labp:FJ695_03755 or len:LEP3755_10520 or dfe:Dfer_0962 or lep:Lepto7376_4199 or arp:NIES39_E02730 | -
rxn32851_c: Phosphoribosylformylglycinamidine Cyclo-Ligase | 5'-Phosphoribosylformylglycinamidine + ATP <-> AIR + ADP + Phosphate + H+ | cytosol | 6.3.3.1 | ruk:A4V00_16220 or aat:D11S_0548 | -
rxn33573_c: ATP:IDP phosphotransferase | ATP + IDP <-> ADP + ITP | cytosol | 2.7.4.6 | aao:ANH9381_1190 | -
rxn32148_c: Inosine 5'-triphosphate pyrophosphohydrolase | H2O + ITP -> PPi + 2 H+ + IMP | cytosol | 3.6.1.-, 3.6.1.19, 3.6.1.8 | aao:ANH9381_0989 or aao:ANH9381_1870 or cst:CLOST_0588 | -
rxn14393_c: ATP:ADP phosphatransferase | -> | several | - | aao:ANH9381_1190 | - Closed in the default model.
rxn33024_c: Gdp Phosphotransferase | ATP + GDP <-> ADP + GTP | cytosol | 2.7.4.6 | aao:ANH9381_1190 | -
rxn02517_c: Atp:Didp Phosphotransferase | dIDP + ATP <-> dITP + ADP | cytosol | 2.7.4.6 | aao:ANH9381_1190 | -
rxn02518_c: 2'-Deoxyinosine-5'-triphosphate pyrophosphohydrolase | H2O + dITP -> dIMP + PPi + 2 H+ | cytosol | 3.6.1.-, 3.6.1.19 | aao:ANH9381_1870 or cst:CLOST_0588 | -
rxn02020_c: P1,P4-Bis(5'-nucleosyl)-tetraphosphate nucleotidohydrolase | XppppX + H2O -> XTP + H+ + XMP | cytosol | 3.6.1.17 | pis:Pisl_0673 | -
rxn01962_c: XTP pyrophosphohydrolase | XTP + H2O -> PPi + 2 H+ + XMP | cytosol | 3.6.1.-, 3.6.1.19, 3.6.1.66 | aao:ANH9381_1870 or cst:CLOST_0588 | -
rxn32324_c: Bis(5'-Nucleosyl)-Tetraphosphatase (Asymmetrical) | GppppG + H2O -> GTP + H+ + GMP | cytosol | 3.6.1.17 | pis:Pisl_0673 | -
rxn16356_c: Urate,Nadh:Oxygen Oxidoreductase (5-Hydroxyisourate Forming) | Urate + NADH + O2 + H+ -> H2O + NAD + 5-Hydroxyisourate | cytosol | 1.14.13.113 | kgy:EHF36_08190 | -
rxn35444_c: Hydroxyisourate Hydrolase | 5-Hydroxyisourate + H2O <-> 5-Hydroxy-2-oxo-4-ureido-2,5-dihydro-1H-imidazole-5-carboxylate + H+ | cytosol | 3.5.2.17 | aat:D11S_02635 | -
rxn01446_c: Deoxyguanosine:orthophosphate ribosyltransferase | Guanine + deoxyribose-1-phosphate -> Phosphate + Deoxyguanosine | cytosol | 2.4.2.1, 2.4.2.4 | aat:D11S_0164 | -
rxn28100_c: Glutamine Ribosylpyrophosphate 5-Phosphate Amidotransferase | H2O + L-Glutamine + PRPP -> 5-Phosphoribosylamine + PPi + L-Glutamate + H+ | cytosol | 2.4.2.14 | tsa:AciPR4_3811 | -
rxn32750_c: Phosphoribosylglycinamide Formyltransferase | 10-Formyltetrahydrofolate + GAR <-> H+ + Tetrahydrofolate + N-Formyl-GAR | cytosol | 2.1.2.2 | aap:NT05HA_1763 | -
rxn35431_c: APS:ATP adenylyltransferase | ATP + APS -> Sulfate + H+ + AppppA | cytosol | 2.7.7.53 | pfi:PFC_04760 | -
rxn35438_c: Bis(5'-Nucleosyl)-Tetraphosphatase (Symmetrical) | AppppA + H2O <-> 2 ADP | cytosol | 3.6.1.41 | aat:D11S_0471 | -
rxn00133_c: P1,P4-Bis(5'-Adenosyl)-Tetraphosphate Adenylohydrolase | H2O + AppppA <-> ATP + AMP + H+ | cytosol | 3.6.1.17, 3.6.1.61 | pis:Pisl_0673 | -
rxn35428_c: ADP:ATP adenylyltransferase | ATP + ADP -> Phosphate + H+ + AppppA | cytosol | 2.7.7.53 | pfi:PFC_04760 | -
rxn27685_c: Adenylokinase | ATP + AMP + H+ <-> 2 ADP | cytosol | 2.7.4.3 | aao:ANH9381_1496 | -